One subsystem of EMBL GEMs Anaerosporobacter mobilis DSM 15930, a genome-scale metabolic model of Anaerosporobacter mobilis DSM 15930: 10 reactions and 10 genes.
The model file names no subsystems; reactions are grouped by the subsystem or pathway that their identifiers have in BiGG, VMH, KEGG or MetaCyc, so a group may be only a fragment of its pathway.

1. 6-phosphogluconate dehydratase, EC 4.2.1.12
   6-Phospho-D-gluconate → 2-Dehydro-3-deoxy-D-gluconate 6-phosphate + H2O  (cytosol)
   Genes: WP_073288539.1

2. 2-dehydro-3-deoxy-phosphogluconate aldolase, EC 4.1.2.55
   2-Dehydro-3-deoxy-D-gluconate 6-phosphate → Glyceraldehyde 3-phosphate + Pyruvate  (cytosol)
   Genes: WP_073281821.1

3. Transaldolase, EC 2.2.1.2
   Glyceraldehyde 3-phosphate + Sedoheptulose 7-phosphate ⇌ D-Erythrose 4-phosphate + D-Fructose 6-phosphate  (cytosol)
   Genes: WP_073281731.1

4. Sedoheptulose 1,7-bisphosphate D-glyceraldehyde-3-phosphate-lyase, EC 4.1.2.13
   Sedoheptulose 1,7-bisphosphate ⇌ Dihydroxyacetone phosphate + D-Erythrose 4-phosphate  (cytosol)

5. Transketolase, EC 2.2.1.1
   D-Erythrose 4-phosphate + D-Xylulose 5-phosphate ⇌ D-Fructose 6-phosphate + Glyceraldehyde 3-phosphate  (cytosol)
   Genes: WP_073291730.1 and WP_073291732.1

6. Transketolase, EC 2.2.1.1
   Alpha-D-Ribose 5-phosphate + D-Xylulose 5-phosphate ⇌ Glyceraldehyde 3-phosphate + Sedoheptulose 7-phosphate  (cytosol)
   Genes: WP_073291730.1 and WP_073291732.1

7. Phosphofructokinase (s7p), EC 2.7.1.11
   ATP + Sedoheptulose 7-phosphate → ADP + H+ + Sedoheptulose 1,7-bisphosphate  (cytosol)
   Genes: WP_073285006.1 or WP_073286948.1

8. Glucose 6 phosphate isomerase, EC 5.3.1.9
   D-Glucose 6-phosphate ⇌ Beta D glucose 6 phosphate  (cytosol)
   Genes: WP_073286906.1

9. Ribose-5-phosphate isomerase, EC 5.3.1.6
   Alpha-D-Ribose 5-phosphate ⇌ D-Ribulose 5-phosphate  (cytosol)
   Genes: WP_073287080.1

10. Ribulose 5-phosphate 3-epimerase, EC 5.1.3.1
   D-Ribulose 5-phosphate ⇌ D-Xylulose 5-phosphate  (cytosol)
   Genes: WP_073282033.1

Subsystem: Pentose phosphate pathway